ModelinRefCondition_acald (SystemsBioinformatics/cbmpy): Reactions with no subsystem
Organism: an organism or community that the file does not name
47 reactions.

1. BiomassLipid
   0.13211 Digalactosyl-diacylglycerol(n-C16) + 0.009757 Digalactosyl-diacylglycerol(n-C16_1) + 0.00226 Digalactosyl-diacylglycerol(n-C18_0) + 0.002953 Digalactosyl-diacylglycerol(n-C18_1) + 0.002953 Digalactosyl-diacylglycerol(n-C18_1) + 0.033727 Digalactosyl-diacylglycerol(n-C18_2) + 0.073361 Digalactosyl-diacylglycerol(n-C18_3) + 0.000963 Digalactosyl-diacylglycerol(n-C18_3) + 0.00398 Digalactosyl-diacylglycerol(n-C18_4) + 0.192938 1,2-Diacyl-3-beta-D-galactosyl-sn-glycerol (n-C16) + 0.01123 1,2-Diacyl-3-beta-D-galactosyl-sn-glycerol (n-C16_1) + 0.000497 1,2-Diacyl-3-beta-D-galactosyl-sn-glycerol (n-C18_0) + 0.004602 1,2-Diacyl-3-beta-D-galactosyl-sn-glycerol (n-C18_1) + 0.004602 1,2-Diacyl-3-beta-D-galactosyl-sn-glycerol (n-C18_1) + 0.061434 1,2-Diacyl-3-beta-D-galactosyl-sn-glycerol (n-C18_2) + 0.091587 1,2-Diacyl-3-beta-D-galactosyl-sn-glycerol (n-C18_3) + 0.00046 1,2-Diacyl-3-beta-D-galactosyl-sn-glycerol (n-C18_3) + 0.002761 1,2-Diacyl-3-beta-D-galactosyl-sn-glycerol (n-C18_4) + 0.05087 Phosphatidylglycerol (dihexadecanoyl, n-C16_0) + 0.000867 Phosphatidylglycerol (dihexadec-9-enoyl, n-C16_1) + 0.001744 Phosphatidylglycerol (dioctadecanoyl, n-C18_0) + 0.003246 Phosphatidylglycerol (dioctadec-9-enoyl, n-C18_1) + 0.003246 Phosphatidylglycerol (dioctadec-enoyl, n-C18_1) + 0.032967 Phosphatidylglycerol (dioctadec-9-12-dienoyl, n-C18_2) + 6e-06 Phosphatidylglycerol (dioctadec-6-9-12-trienoyl, n-C18_3) + 0.008236 Phosphatidylglycerol (dioctadec-9-12-15-trienoyl, n-C18_3) + 6e-06 Phosphatidylglycerol (dioctadec-6-9-12-15-tetraenoyl, n-C18_4) + 0.151958 Sulfoquinovosyldiacylglycerol (n-C16_0) + 0.017555 Sulfoquinovosyldiacylglycerol (n-C16_1) + 0.003336 Sulfoquinovosyldiacylglycerol (n-C18_0) + 0.01952 Sulfoquinovosyldiacylglycerol (n-C18_1) + 0.01952 Sulfoquinovosyldiacylglycerol (n-C18_1) + 0.051887 Sulfoquinovosyldiacylglycerol (n-C18_2) + 0.001606 Sulfoquinovosyldiacylglycerol (n-C18_3) + 0.002224 Sulfoquinovosyldiacylglycerol (n-C18_3) + 6e-06 Sulfoquinovosyldiacylglycerol (n-C18_4) -> Biomass Lipid  (cytosol)

2. BiomassMixo
   4.60008 Biomass Protein [cytosol] + 0.100827 Biomass DNA [cytosol] + 0.530238 Biomass RNA [cytosol] + 0.025228 Biomass Peptidoglycan [periplasm] + 0.025228 Biomass LPS [cytosol] + 0.157195 Biomass Lipid [cytosol] + 0.0684302 Biomass Soluble Pool [cytosol] + 0.232742 Biomass Ion [cytosol] + 0.0109472 Biomass Pigment [cytosol] + 16.8801 ATP [cytosol] + 12.28 H2O [cytosol] -> 16.8801 ADP [cytosol] + 16.8801 H+ [cytosol] + 16.8725 Phosphate [cytosol]

3. BiomassHetero
   4.60008 Biomass Protein [cytosol] + 0.100827 Biomass DNA [cytosol] + 0.530238 Biomass RNA [cytosol] + 0.025228 Biomass Peptidoglycan [periplasm] + 0.025228 Biomass LPS [cytosol] + 0.157195 Biomass Lipid [cytosol] + 0.0684302 Biomass Soluble Pool [cytosol] + 0.232742 Biomass Ion [cytosol] + 0.0109472 Biomass Pigment [cytosol] + 17.7001 ATP [cytosol] + 13.1 H2O [cytosol] -> 17.7001 ADP [cytosol] + 17.7001 H+ [cytosol] + 17.6925 Phosphate [cytosol]

4. BiomassAuto
   4.60008 Biomass Protein [cytosol] + 0.100827 Biomass DNA [cytosol] + 0.530238 Biomass RNA [cytosol] + 0.025228 Biomass Peptidoglycan [periplasm] + 0.025228 Biomass LPS [cytosol] + 0.157195 Biomass Lipid [cytosol] + 0.0684302 Biomass Soluble Pool [cytosol] + 0.232742 Biomass Ion [cytosol] + 0.0109472 Biomass Pigment [cytosol] + 0.21031 Biomass Glycogen [cytosol] + 31.8401 ATP [cytosol] + 27.24 H2O [cytosol] -> 31.8401 ADP [cytosol] + 31.8401 H+ [cytosol] + 31.8325 Phosphate [cytosol]

5. BiomassGlycogen
   Glycogen -> Biomass Glycogen  (cytosol)

6. DNA (cytosine-5-)-methyltransferase
   S-Adenosyl-L-methionine + DNA -> H+ + S-Adenosyl-L-homocysteine + DNA 5-methylcytosine  (cytosol)

7. hydroxypyruvate reductase (NADH)
   H+ + NADH + Hydroxypyruvate -> NAD+ + (R)-Glycerate  (cytosol)

8. aldehyde dehydrogenase (acetaldehyde, NAD)
   NAD+ + H2O + Acetaldehyde <-> 2 H+ + NADH + Acetate  (cytosol)

9. ornithine transacetylase reversible
   L-Glutamate + N2-Acetyl-L-ornithine <-> N-Acetyl-L-glutamate + Ornithine  (cytosol)

10. MNXR6118
   dTDPglucose <-> dTDPgalactose  (cytosol)

11. MNXR33817
   CTP + D-Glucose 1-phosphate + H+ -> CDPglucose + Diphosphate  (cytosol)

12. acetohydroxy acid isomeroreductase
   H+ + NADPH + (S)-2-Acetolactate -> NADP+ + (R)-2,3-Dihydroxy-3-methylbutanoate  (cytosol)

13. acetyl-CoA carboxylase, reversible reaction
   ATP + Acetyl-CoA + Bicarbonate <-> ADP + H+ + Malonyl-CoA + Phosphate  (cytosol)

14. BiomassSolubleP
   0.309673 Chlorophyll a + 0.0032588 5-Methyltetrahydrofolate + 0.000782257 Undecaprenyl diphosphate + 0.0985574 Spermidine + 0.0240303 Phylloquinone + 0.00143602 Succinyl-CoA + 0.00326318 5,10-Methylenetetrahydrofolate + 0.0032588 Reduced glutathione + 0.0032588 Heme O + 0.0032588 Heme A + 0.00326362 Protoheme + 0.00326318 FAD + 0.0032588 S-Adenosyl-L-methionine + 0.000652738 NADH + 0.0261098 NAD+ + 0.0048955 NADPH + 0.00163188 NADP+ + 0.00407715 Acetyl-CoA + 0.000456918 Malonyl-CoA + 0.00244775 CoA + 0.00326362 Riboflavin + 0.0032588 Adenosylcobalamin + 0.486189 Putrescine + 0.0032588 10-Formyltetrahydrofolate + 0.00326362 5,6,7,8-Tetrahydrofolate + 0.0032588 chorismate -> Biomass Soluble Pool  (cytosol)

15. B-ketotiolase
   2 Acetyl-CoA -> Acetoacetyl-CoA + CoA  (cytosol)

16. thiamine-phosphate kinase
   ATP + Thiamin monophosphate <-> ADP + Thiamine diphosphate  (cytosol)

17. MNXR7081
   5-Guanidino-2-oxopentanoate -> 4-Guanidinobutanal + CO2  (cytosol)

18. 1-(5-phosphoribosyl)-5-[(5-phosphoribosylamino)methylideneamino)imidazole-4-carboxamide isomerase (irreversible)
   1-(5-Phosphoribosyl)-5-[(5-phosphoribosylamino)methylideneamino]imidazole-4-carboxamide -> 5-[(5-phospho-1-deoxyribulos-1-ylamino)methylideneamino]-1-(5-phosphoribosyl)imidazole-4-carboxamide  (cytosol)

19. ferredoxin_thioredoxin reductase, EC 1.8.7.2
   2 H+ + 2 Reduced ferredoxin + Oxidized thioredoxin -> 2 Oxidized ferredoxin + Reduced thioredoxin  (cytosol)

20. 23BDD
   R-Acetoin + NADPH + H+ <-> NADP+ + butane-2,3-diol  (cytosol)

21. ketol-acid reductoisomerase (2-Aceto-2-hydroxybutanoate)
   H+ + NADPH + (S)-2-Aceto-2-hydroxybutanoate -> NADP+ + (R)-2,3-Dihydroxy-3-methylpentanoate  (cytosol)

22. MNXR15637
   5,10-Methenyltetrahydrofolate + N1-(5-Phospho-D-ribosyl)glycinamide + H2O -> 2 H+ + 5,6,7,8-Tetrahydrofolate + N2-Formyl-N1-(5-phospho-D-ribosyl)glycinamide  (cytosol)

23. MNXR33992
   H2O + L-Glutamate + H+ + 2,3,4,5-Tetrahydrodipicolinate -> LL-2,6-Diaminoheptanedioate + 2-Oxoglutarate  (cytosol)

24. ACONT1
   Citrate <-> H2O + cis-Aconitate  (cytosol)

25. ACONT2
   cis-Aconitate + H2O <-> Isocitrate  (cytosol)

26. shikimate dehydrogenase
   H+ + NADPH + 3-Dehydroshikimate -> NADP+ + Shikimate  (cytosol)

27. Glycolate oxidase (nadh)
   NAD+ + Glycolate -> H+ + NADH + Glyoxylate  (cytosol)

28. serine-glyoxilate aminotransferase(2)
   L-Alanine + Glyoxylate <-> Pyruvate + Glycine  (cytosol)

29. BiomassProtein
   0.0849442 L-Alanine + 0.050423 L-Arginine + 0.0405602 L-Asparagine + 0.050323 L-Aspartate + 0.00996374 L-Cysteine + 0.0556556 L-Glutamine + 0.0605881 L-Glutamate + 0.0738726 Glycine + 0.018619 L-Histidine + 0.0628011 L-Isoleucine + 0.114131 L-Leucine + 0.0418688 L-Lysine + 0.0196255 L-Methionine + 0.040158 L-Phenylalanine + 0.0513274 L-Proline + 0.0580707 L-Serine + 0.0549512 L-Threonine + 0.0154991 L-Tryptophan + 0.0291865 L-Tyrosine + 0.0674315 L-Valine + 4.32 ATP + 4.32 H2O -> 4.32 ADP + 4.32 Phosphate + 4.32 H+ + Biomass Protein  (cytosol)

30. L-alanine dehydrogenase
   H+ + NADH + Pyruvate + Ammonium -> NAD+ + H2O + L-Alanine  (cytosol)

31. Acetyl-CoA ACP transacylase
   acyl carrier protein + Acetyl-CoA <-> CoA + Acetyl-ACP  (cytosol)

32. Glucose-6-phosphate isomerase (2)
   D-Glucose 6-phosphate <-> D-Fructose 6-phosphate  (cytosol)

33. protochlorophyllide oxidoreductase
   H+ + NADPH + Protochlorophyllide -> NADP+ + Chlorophyllide a  (cytosol)

34. BiomassIon
   0.726986 potassium + 0.0488094 Ammonium + 0.0325395 magnesium + 0.0193863 Calcium + 0.0292857 Fe2+ + 0.0292857 Fe3+ + 0.0129242 Cu2+ + 0.0130144 Mn2+ + 0.0130157 Molybdate + 0.0130157 Co2+ + 0.0129242 Zinc + 0.0162712 Sulfate + 0.0162712 Phosphate + 0.0162712 Sodium -> Biomass Ion  (cytosol)

35. dihydoorotic acid dehydrogenase
   O2 + (S)-Dihydroorotate <-> Hydrogen peroxide + Orotate  (cytosol)

36. threonine-phosphate synthase
   ATP + L-Threonine -> ADP + H+ + L-Threonine O-3-phosphate  (cytosol)

37. 3-phosphoshikimate 1-carboxyvinyltransferase, irreversible
   Phosphoenolpyruvate + Shikimate 5-phosphate -> Phosphate + 5-O-(1-Carboxyvinyl)-3-phosphoshikimate  (cytosol)

38. BiomassDNA
   0.260952 dATP + 0.23825 dCTP + 0.238944 dGTP + 0.261854 dTTP + 3.36 ATP + 3.36 H2O -> 3.36 ADP + 3.36 Phosphate + 3.36 H+ + Diphosphate + Biomass DNA  (cytosol)

39. L-Arginine deiminase
   H2O + L-Arginine -> Ammonium + L-Citrulline  (cytosol)

40. BiomassRNA
   2.66686 ATP + 0.259035 UTP + 0.234046 CTP + 0.250058 GTP + 2.41 H2O -> 2.41 ADP + 2.41 Phosphate + 2.41 H+ + Diphosphate + Biomass RNA  (cytosol)

41. O-Acetyl-L-homoserine acetate-lyase (adding methanethiol)
   Hydrogen sulfide + O Acetyl L homoserine -> H+ + Acetate + L-Homocysteine  (cytosol)

42. BiomassLPS
   Lipid A Disaccharide -> Biomass LPS  (cytosol)

43. 3-hydroxyisobutyrate dehydrogenase
   NAD+ + 3-Hydroxy-2-methylpropanoate -> H+ + NADH + (S)-Methylmalonate semialdehyde  (cytosol)

44. BiomassPigment
   0.147453 gamma-Carotene + 0.31261 beta-Carotene + 0.265419 Zeaxanthin + 0.230031 Echinenone + 0.00132253 gamma-Tocopherol + 0.0240463 alpha-Tocopherol + 0.0204399 delta-Tocopherol + 0.00132253 beta-Tocopherol -> Biomass Pigment  (cytosol)

45. deoxyadenylate kinase
   ATP + dAMP <-> ADP + dADP  (cytosol)

46. glyceraldehyde-3-phosphate dehydrogenase
   NAD+ + Phosphate + Glyceraldehyde 3-phosphate -> H+ + NADH + 3-Phospho-D-glyceroyl phosphate  (cytosol)

47. dethiobiotin synthase
   ATP + CO2 + 7,8-Diaminononanoate <-> ADP + 3 H+ + Phosphate + Dethiobiotin  (cytosol)